Leptolyngbya_sp.O-77 (paromita98/RECONSTRUCTION-OF-GENOME-SCALE-METABOLIC-MODEL): sucrose degradation II (sucrose synthase)
Organism: an organism or community that the file does not name
13 reactions and 4 genes.

reaction | equation | compartment | EC | gene rule | PMID
UTP:alpha-D-glucose-1-phosphate uridylyltransferase | UTP + Glucose-1-phosphate <-> PPi + UDP-glucose | cytosol | 2.7.7.64, 2.7.7.9 | NZ_AP017367_1_4474461_4475468 or NZ_AP017367_1_964120_963026 | -
ATP:D-fructose 6-phosphotransferase | ATP + D-Fructose -> H+ + ADP + D-fructose-6-phosphate | cytosol | 2.7.1.4 | - | -
D-glucose-6-phosphate aldose-ketose-isomerase | D-glucose-6-phosphate <-> D-fructose-6-phosphate | cytosol | 5.3.1.9 | NZ_AP017367_1_1253270_1251738 | -
beta-D-Glucose 6-phosphate ketol-isomerase | beta-D-Glucose 6-phosphate <-> D-fructose-6-phosphate | cytosol | 5.3.1.9 | NZ_AP017367_1_1253270_1251738 | -
alpha-D-Glucose 1-phosphate 1,6-phosphomutase | Glucose-1-phosphate <-> D-glucose-6-phosphate | cytosol | 5.4.2.2, 2.7.5.1 | NZ_AP017367_1_5402901_5401276 | -
alpha-D-Glucose 6-phosphate ketol-isomerase | D-glucose-6-phosphate <-> beta-D-Glucose 6-phosphate | cytosol | 5.3.1.9 | NZ_AP017367_1_1253270_1251738 | -
alpha-D-glucose 1,6-phosphomutase | Glucose-1-phosphate <-> beta-D-Glucose 6-phosphate | cytosol | 5.4.2.2, 2.7.5.1 | NZ_AP017367_1_5402901_5401276 | -
D-Ribose 1,5-phosphomutase | Ribose 1-phosphate <-> ribose-5-phosphate | cytosol | 5.4.2.2, 2.7.5.1 | NZ_AP017367_1_5402901_5401276 | -
alpha-D-Hexose 1-phosphate 1,6-phosphomutase | alpha-D-Hexose 1-phosphate <-> alpha-D-Hexose 6-phosphate | cytosol | 5.4.2.2, 2.7.5.1 | NZ_AP017367_1_5402901_5401276 | -
ATP:D-fructose 6-phosphotransferase | ATP + D-Fructose -> H+ + ADP + 6-O-phosphonato-beta-D-fructofuranose | cytosol | 2.7.1.4 | - | -
alpha-D-Glucose 6-phosphate ketol-isomerase | 6-O-phosphonato-alpha-D-glucopyranose <-> 6-O-phosphonato-beta-D-fructofuranose | cytosol | 5.3.1.9 | NZ_AP017367_1_1253270_1251738 | -
D-Ribose 1,5-phosphomutase | Ribose 1-phosphate <-> alpha-D-Ribose 5-phosphate | cytosol | 5.4.2.2, 2.7.5.1 | NZ_AP017367_1_5402901_5401276 | -
ATP:D-fructose 6-phosphotransferase | ATP + FRUCTOSE -> H+ + ADP + 6-O-phosphonato-beta-D-fructofuranose | cytosol | 2.7.1.4 | - | -